Cardiolipin Biosynthesis CL(16:0/16:0/18:0/18:0) (SMP0098249, PW099272)

Organism: Drosophila melanogaster
Category: Metabolite Pathway / Metabolic

Description:
Cardiolipin (CL) is an important component of the inner mitochondrial membrane where it constitutes about 20% of the total lipid composition. It is essential for the optimal function of numerous enzymes that are involved in mitochondrial energy metabolism (Wikipedia). Cardiolipin biosynthesis occurs mainly in the mitochondria, but there also exists an alternative synthesis route for CDP-diacylglycerol that takes place in the endoplasmic reticulum. This second route may supplement this pathway. All membrane-localized enzymes are coloured dark green in the image. First, dihydroxyacetone phosphate (or glycerone phosphate) from glycolysis is used by the cytosolic enzyme glycerol-3-phosphate dehydrogenase [NAD(+)] to synthesize sn-glycerol 3-phosphate. Second, the mitochondrial outer membrane enzyme glycerol-3-phosphate acyltransferase esterifies an acyl-group to the sn-1 position of sn-glycerol 3-phosphate to form 1-acyl-sn-glycerol 3-phosphate (lysophosphatidic acid or LPA). Third, the enzyme 1-acyl-sn-glycerol-3-phosphate acyltransferase converts LPA into phosphatidic acid (PA or 1,2-diacyl-sn-glycerol 3-phosphate) by esterifying an acyl-group to the sn-2 position of the glycerol backbone. PA is then transferred to the inner mitochondrial membrane to continue cardiolipin synthesis. Fourth, magnesium-dependent phosphatidate cytidylyltransferase catalyzes the conversion of PA into CDP-diacylglycerol. Fifth, CDP-diacylglycerol--glycerol-3-phosphate 3-phosphatidyltransferase synthesizes phosphatidylglycerophosphate (PGP). Sixth, phosphatidylglycerophosphatase and protein-tyrosine phosphatase dephosphorylates PGP to form phosphatidylglycerol (PG). Last, cardiolipin synthase catalyzes the synthesis of cardiolipin by transferring a phosphatidyl group from a second CDP-diacylglycerol to PG. It requires a divalent metal cation cofactor.

Proteins:
Phosphatidate cytidylyltransferase (CdsA-RA, B6IDT4); BcDNA.GH07066 (mino, Q9Y137); 1-acyl-sn-glycerol-3-phosphate acyltransferase (Agpat1, Q9VYJ4); Glycerol-3-phosphate dehydrogenase [NAD(+)], cytoplasmic (Gpdh, Q9VML0); CDP-diacylglycerol--glycerol-3-phosphate 3-phosphatidyltransferase (PL D, Q9VE36); Phosphatidylglycerophosphatase and protein-tyrosine phosphatase 1 (PTPMT1, Q9VCI6); Probable cardiolipin synthase (CMP-forming) (CLS, Q9VBN4)

Metabolites:
CDP-DG(16:0/16:0); CDP-DG(18:0/18:0); CL(16:0/16:0/18:0/18:0); Coenzyme A; Cytidine monophosphate; Cytidine triphosphate; Dihydroxyacetone phosphate; Glycerol 3-phosphate; Hydrogen Ion; LPA(16:0/0:0); NAD; NADH; PA(16:0/16:0); PG(16:0/16:0); PGP(16:0/16:0); Palmityl-CoA; Phosphate; Pyrophosphate; Water

Steps:
1. NADH + Dihydroxyacetone phosphate + Hydrogen Ion => NAD + Glycerol 3-phosphate; catalyst: Glycerol-3-phosphate dehydrogenase [NAD(+)], cytoplasmic (Gpdh)
2. Palmityl-CoA + Glycerol 3-phosphate => Coenzyme A + LPA(16:0/0:0); catalyst: BcDNA.GH07066 (mino)
3. Palmityl-CoA + LPA(16:0/0:0) => Coenzyme A + PA(16:0/16:0); catalyst: 1-acyl-sn-glycerol-3-phosphate acyltransferase (Agpat1)
4. Transport: PA(16:0/16:0) [Mitochondrial Outer Membrane] => PA(16:0/16:0) [Mitochondrial Inner Membrane]
5. Cytidine triphosphate + PA(16:0/16:0) => Pyrophosphate + CDP-DG(16:0/16:0); catalyst: Phosphatidate cytidylyltransferase (CdsA-RA); EC 2.7.7.41
6. Glycerol 3-phosphate + CDP-DG(16:0/16:0) => Cytidine monophosphate + PGP(16:0/16:0); catalyst: CDP-diacylglycerol--glycerol-3-phosphate 3-phosphatidyltransferase (PL D); EC 2.7.8.5
7. Water + PGP(16:0/16:0) => PG(16:0/16:0) + Phosphate; catalyst: Phosphatidylglycerophosphatase and protein-tyrosine phosphatase 1 (PTPMT1)
8. PG(16:0/16:0) + CDP-DG(18:0/18:0) => Cytidine monophosphate + CL(16:0/16:0/18:0/18:0); catalyst: Probable cardiolipin synthase (CMP-forming) (CLS)

Linked pathways:
Glycolysis via Dihydroxyacetone phosphate

References:
PMID 21676256, PMID 22409430, PMID 21985965, PMID 10731132, PMID 12537568, PMID 12537572